645463.109.PATRIC.KEGGprot.bhi (csbl/cdifficile_diet_interactions): Aminobenzoate degradation
Organism: an organism or community that the file does not name
4 reactions and 8 genes.
The model file names no subsystems; reactions are grouped by the subsystem or pathway that their identifiers have in BiGG, VMH, KEGG or MetaCyc, so a group may be only a fragment of its pathway.
Identifiers like cdc:CD196_2686 are KEGG genes, often of other species, which seem to stand in for this genome's matching genes.

reaction | equation | compartment | EC | gene rule | PMID
Nitrile aminohydrolase | Cyanobenzene + 2 H2O ⇌ NH3 + Benzoate | cytosol | 3.5.5.1 | cdc:CD196_2686 or lrs:PX52LOC_04805 | -
3-hydroxy-5-oxohexanoyl-CoA:acetate CoA-transferase | 3-Hydroxy-5-oxohexanoate + Acetyl-CoA ⇌ 3-Hydroxy-5-oxohexanoyl-CoA + Acetate | cytosol | 2.8.3.-, 2.8.3.8 | cdc:CD196_2518 or cdc:CD196_2519 | -
Acylamide aminohydrolase | Benzamide + H2O → NH3 + Benzoate | cytosol | 3.5.1.4 | vei:Veis_0353 or lagg:B0E33_10030 or fbt:D770_25305 | -
4-Hydroxybenzoate Carboxy-Lyase (Phenol-Forming) | 4-Hydroxybenzoate + H+ → Phenol + CO2 | cytosol | 4.1.1.61 | din:Selin_2041 | -